# Biosynthesis of cofactors - Crinalium epipsammum (part 2 of 2)
KEGG pathway cep01240
Organism: Crinalium epipsammum (Prokaryotes > Bacteria > Cyanobacteriota > Crinalium)
The steps and any description are KEGG's general ones. This genome's genes are matched to them by orthology.

[Cobalamin biosynthesis, cobyrinate a,c-diamide => cobalamin (module M00122, partly present)]
(3) Adenosyl cobyrinate hexaamide => Adenosyl cobinamide. ATP + Adenosyl cobyrinate hexaamide + (R)-1-Aminopropan-2-ol <=> ADP + Orthophosphate + Adenosyl cobinamide (R07302, EC 6.3.1.10). Catalysed by adenosylcobinamide-phosphate synthase: Cri9333_3591.
(4) Adenosyl cobinamide => Adenosyl cobinamide phosphate. Adenosyl cobinamide + ATP <=> Adenosyl cobinamide phosphate + ADP (R05221, EC 2.7.1.156). Catalysed by adenosylcobinamide kinase / adenosylcobinamide-phosphate guanylyltransferase: Cri9333_3920. Alternatively: Adenosyl cobinamide + GTP <=> Adenosyl cobinamide phosphate + GDP (R06558, EC 2.7.1.156). Catalysed by adenosylcobinamide kinase / adenosylcobinamide-phosphate guanylyltransferase: Cri9333_3920.
* Alternative to steps 3-4: Adenosyl cobyrinate hexaamide => Adenosyl cobinamide phosphate. Adenosyl cobyrinate hexaamide + D-1-Aminopropan-2-ol O-phosphate + ATP <=> Adenosyl cobinamide phosphate + ADP + Orthophosphate (R06529, EC 6.3.1.10). Catalysed by adenosylcobinamide-phosphate synthase: Cri9333_3591.
(5) Adenosyl cobinamide phosphate => Adenosine-GDP-cobinamide. Adenosyl cobinamide phosphate + GTP <=> Adenosine-GDP-cobinamide + Diphosphate (R05222, EC 2.7.7.62). Catalysed by adenosylcobinamide kinase / adenosylcobinamide-phosphate guanylyltransferase: Cri9333_3920.
(6) New starting compound: Dimethylbenzimidazole => N1-(5-Phospho-alpha-D-ribosyl)-5,6-dimethylbenzimidazole. Reaction R04148. No gene is listed for this step.
(7) N1-(5-Phospho-alpha-D-ribosyl)-5,6-dimethylbenzimidazole => alpha-Ribazole. Reaction R04594. No gene is listed for this step.
(8) Adenosine-GDP-cobinamide + alpha-Ribazole => Cobamide coenzyme. Cobamide coenzyme + GMP <=> Adenosine-GDP-cobinamide + alpha-Ribazole (R05223, EC 2.7.8.26). Catalysed by adenosylcobinamide-GDP ribazoletransferase: Cri9333_2036.

[Pimeloyl-ACP biosynthesis, BioC-BioH pathway, malonyl-ACP => pimeloyl-ACP (module M00572, partly present)]
(1) Malonyl-[acyl-carrier protein] => Malonyl-[acp] methyl ester. Reaction R09543. No gene is listed for this step.
(2) Malonyl-[acp] methyl ester => 3-Ketoglutaryl-[acp] methyl ester. Malonyl-[acp] methyl ester + Malonyl-[acyl-carrier protein] <=> 3-Ketoglutaryl-[acp] methyl ester + CO2 + Acyl-carrier protein (R10115, EC 2.3.1.179). Catalysed by 3-oxoacyl-[acyl-carrier-protein] synthase II: Cri9333_1397, Cri9333_1767.
(3) 3-Ketoglutaryl-[acp] methyl ester => 3-Hydroxyglutaryl-[acp] methyl ester. 3-Ketoglutaryl-[acp] methyl ester + NADPH + H+ <=> 3-Hydroxyglutaryl-[acp] methyl ester + NADP+ (R10116, EC 1.1.1.100). Catalysed by 3-oxoacyl-[acyl-carrier protein] reductase: Cri9333_0941.
(4) 3-Hydroxyglutaryl-[acp] methyl ester => Enoylglutaryl-[acp] methyl ester. 3-Hydroxyglutaryl-[acp] methyl ester <=> Enoylglutaryl-[acp] methyl ester + H2O (R10117, EC 4.2.1.59). Catalysed by 3-hydroxyacyl-[acyl-carrier-protein] dehydratase: Cri9333_1170.
(5) Enoylglutaryl-[acp] methyl ester => Glutaryl-[acp] methyl ester. Enoylglutaryl-[acp] methyl ester + NADPH + H+ <=> Glutaryl-[acp] methyl ester + NADP+ (R10118, EC 1.3.1.10). Catalysed by enoyl-[acyl-carrier protein] reductase I: Cri9333_1408.
(6) Glutaryl-[acp] methyl ester => 3-Ketopimeloyl-[acp] methyl ester. Glutaryl-[acp] methyl ester + Malonyl-[acyl-carrier protein] <=> 3-Ketopimeloyl-[acp] methyl ester + CO2 + Acyl-carrier protein (R10119, EC 2.3.1.179). Catalysed by 3-oxoacyl-[acyl-carrier-protein] synthase II: Cri9333_1397, Cri9333_1767.
(7) 3-Ketopimeloyl-[acp] methyl ester => 3-Hydroxypimeloyl-[acp] methyl ester. 3-Ketopimeloyl-[acp] methyl ester + NADPH + H+ <=> 3-Hydroxypimeloyl-[acp] methyl ester + NADP+ (R10120, EC 1.1.1.100). Catalysed by 3-oxoacyl-[acyl-carrier protein] reductase: Cri9333_0941.
(8) 3-Hydroxypimeloyl-[acp] methyl ester => Enoylpimeloyl-[acp] methyl ester. 3-Hydroxypimeloyl-[acp] methyl ester <=> Enoylpimeloyl-[acp] methyl ester + H2O (R10121, EC 4.2.1.59). Catalysed by 3-hydroxyacyl-[acyl-carrier-protein] dehydratase: Cri9333_1170.
(9) Enoylpimeloyl-[acp] methyl ester => Pimeloyl-[acyl-carrier protein] methyl ester. Enoylpimeloyl-[acp] methyl ester + NADPH + H+ <=> Pimeloyl-[acyl-carrier protein] methyl ester + NADP+ (R10122, EC 1.3.1.10). Catalysed by enoyl-[acyl-carrier protein] reductase I: Cri9333_1408.
(10) Pimeloyl-[acyl-carrier protein] methyl ester => Pimeloyl-[acyl-carrier protein]. Reaction R09725. No gene is listed for this step.

[Heme biosynthesis, bacteria, glutamyl-tRNA => coproporphyrin III => heme (module M00926, partly present)]
(1) L-Glutamyl-tRNA(Glu) => (S)-4-Amino-5-oxopentanoate. Reaction R04109 (Cri9333_2110), as in step 2 of module M00121.
(2) (S)-4-Amino-5-oxopentanoate => 5-Aminolevulinate. Reaction R02272 (Cri9333_2101), as in step 3 of module M00121.
(3) 5-Aminolevulinate => Porphobilinogen. Reaction R00036 (Cri9333_2440), as in step 4 of module M00121.
(4) Porphobilinogen => Hydroxymethylbilane. Reaction R00084 (Cri9333_3049), as in step 5 of module M00121.
(5) Hydroxymethylbilane => Uroporphyrinogen III. Reaction R03165 (Cri9333_1623), as in step 6 of module M00121.
(6) Uroporphyrinogen III => Coproporphyrinogen III. Reaction R03197 (Cri9333_2529), as in step 7 of module M00121.
(7) Coproporphyrinogen III => Coproporphyrin III. Coproporphyrinogen III + 3 Oxygen <=> Coproporphyrin III + 3 Hydrogen peroxide (R04178, EC 1.3.3.15). Catalysed by protoporphyrinogen/coproporphyrinogen III oxidase: Cri9333_1210.
(8) Coproporphyrin III => Fe-coproporphyrin III. Fe-coproporphyrin III + 2 H+ <=> Coproporphyrin III + Fe2+ (R11329, EC 4.99.1.9). Catalysed by protoporphyrin/coproporphyrin ferrochelatase: Cri9333_0194, Cri9333_2941.
(9) Fe-coproporphyrin III => Heme. Reaction R11522. No gene is listed for this step.

[De novo pyrimidine biosynthesis, glutamine (+ PRPP) => UMP (module M00051, partly present)]
(1) L-Glutamine => Carbamoyl phosphate. 2 ATP + L-Glutamine + HCO3- + H2O <=> 2 ADP + Orthophosphate + L-Glutamate + Carbamoyl phosphate (R00575, EC 6.3.5.5). Catalysed by carbamoyl-phosphate synthase large subunit: Cri9333_4554; carbamoyl-phosphate synthase small subunit: Cri9333_3133.
(2) Carbamoyl phosphate => N-Carbamoyl-L-aspartate. Carbamoyl phosphate + L-Aspartate <=> Orthophosphate + N-Carbamoyl-L-aspartate (R01397, EC 2.1.3.2). Catalysed by aspartate carbamoyltransferase catalytic subunit: Cri9333_1033.
(3) N-Carbamoyl-L-aspartate => (S)-Dihydroorotate. (S)-Dihydroorotate + H2O <=> N-Carbamoyl-L-aspartate (R01993, EC 3.5.2.3). Catalysed by dihydroorotase: Cri9333_0738, Cri9333_2195.
(4) (S)-Dihydroorotate => Orotate. (S)-Dihydroorotate + Quinone <=> Orotate + Hydroquinone (R01868, EC 1.3.5.2). Catalysed by dihydroorotate dehydrogenase: Cri9333_2525.
(5) Orotate + 5-Phospho-alpha-D-ribose 1-diphosphate => Orotidine 5'-phosphate. Orotidine 5'-phosphate + Diphosphate <=> Orotate + 5-Phospho-alpha-D-ribose 1-diphosphate (R01870, EC 2.4.2.10). Catalysed by orotate phosphoribosyltransferase: Cri9333_4434; uridine monophosphate synthetase: Cri9333_1665.
(6) Orotidine 5'-phosphate => UMP. Orotidine 5'-phosphate <=> UMP + CO2 (R00965, EC 4.1.1.23). Catalysed by orotidine-5'-phosphate decarboxylase: Cri9333_0864; uridine monophosphate synthetase: Cri9333_1665.

[Thiamine biosynthesis, prokaryotes, AIR (+ DXP/glycine) => TMP/TPP (module M00895, partly present)]
(1) Sulfur-carrier protein => Adenylyl-[sulfur-carrier protein]. Reaction R07459. No gene is listed for this step.
(2) Adenylyl-[sulfur-carrier protein] => Thiocarboxy-[sulfur-carrier protein]. Reaction R07461. No gene is listed for this step.
(3) New starting compound: Glycine => Iminoglycine. Glycine + Oxygen <=> Iminoglycine + Hydrogen peroxide (R07463, EC 1.4.3.19). Catalysed by glycine oxidase: Cri9333_0970.
(4) 1-Deoxy-D-xylulose 5-phosphate + Iminoglycine + Thiocarboxy-[sulfur-carrier protein] => 2-[(2R,5Z)-2-Carboxy-4-methylthiazol-5(2H)-ylidene]ethyl phosphate. 1-Deoxy-D-xylulose 5-phosphate + Iminoglycine + Thiocarboxy-[sulfur-carrier protein] <=> 2-[(2R,5Z)-2-Carboxy-4-methylthiazol-5(2H)-ylidene]ethyl phosphate + Sulfur-carrier protein + 2 H2O (R10247, EC 2.8.1.10). Catalysed by thiazole synthase: Cri9333_0972.
(5) 2-[(2R,5Z)-2-Carboxy-4-methylthiazol-5(2H)-ylidene]ethyl phosphate => 2-(2-Carboxy-4-methylthiazol-5-yl)ethyl phosphate. Reaction R09977. No gene is listed for this step.
(6) New starting compound: Aminoimidazole ribotide => 4-Amino-2-methyl-5-(phosphooxymethyl)pyrimidine. Aminoimidazole ribotide + S-Adenosyl-L-methionine <=> 4-Amino-2-methyl-5-(phosphooxymethyl)pyrimidine + 5'-Deoxyadenosine + L-Methionine + Formate + CO (R03472, EC 4.1.99.17). Catalysed by phosphomethylpyrimidine synthase: Cri9333_4441.
(7) 4-Amino-2-methyl-5-(phosphooxymethyl)pyrimidine => 4-Amino-5-hydroxymethyl-2-methylpyrimidine diphosphate. ATP + 4-Amino-2-methyl-5-(phosphooxymethyl)pyrimidine <=> ADP + 4-Amino-5-hydroxymethyl-2-methylpyrimidine diphosphate (R04509, EC 2.7.4.7). Catalysed by hydroxymethylpyrimidine/phosphomethylpyrimidine kinase: Cri9333_0091.
(8) 4-Amino-5-hydroxymethyl-2-methylpyrimidine diphosphate + 2-(2-Carboxy-4-methylthiazol-5-yl)ethyl phosphate => Thiamin monophosphate. 4-Amino-5-hydroxymethyl-2-methylpyrimidine diphosphate + 2-(2-Carboxy-4-methylthiazol-5-yl)ethyl phosphate <=> Thiamin monophosphate + Diphosphate + CO2 (R10712, EC 2.5.1.3). Catalysed by thiamine-phosphate pyrophosphorylase: Cri9333_3095.
(9) Thiamin monophosphate => Thiamin diphosphate. ATP + Thiamin monophosphate <=> ADP + Thiamin diphosphate (R00617, EC 2.7.4.16). Catalysed by thiamine-monophosphate kinase: Cri9333_2337.

[C1-unit interconversion, prokaryotes (module M00140, partly present)]
(1) Tetrahydrofolate => 5,10-Methylenetetrahydrofolate. 5,10-Methylenetetrahydrofolate + Glycine + H2O <=> Tetrahydrofolate + L-Serine (R00945, EC 2.1.2.1). Catalysed by glycine hydroxymethyltransferase: Cri9333_0135.
(2) 5,10-Methylenetetrahydrofolate <=> 5,10-Methenyltetrahydrofolate. 5,10-Methylenetetrahydrofolate + NADP+ <=> 5,10-Methenyltetrahydrofolate + NADPH (R01220, EC 1.5.1.5). Catalysed by methylenetetrahydrofolate dehydrogenase (NADP+) / methenyltetrahydrofolate cyclohydrolase: Cri9333_2064.
(3) 5,10-Methenyltetrahydrofolate <=> 10-Formyltetrahydrofolate. 5,10-Methenyltetrahydrofolate + H2O <=> 10-Formyltetrahydrofolate + H+ (R01655, EC 3.5.4.9). Catalysed by methylenetetrahydrofolate dehydrogenase (NADP+) / methenyltetrahydrofolate cyclohydrolase: Cri9333_2064.
(4) 10-Formyltetrahydrofolate => Tetrahydrofolate. Reaction R00943. No gene is listed for this step.

[Further reactions]
* Chorismate <=> 4-Hydroxybenzoate. 4-Hydroxybenzoate + Pyruvate <=> Chorismate (R01302, EC 4.1.3.40). Catalysed by chorismate lyase: Cri9333_2483.
* 4-Hydroxybenzoate + all-trans-Polyprenyl diphosphate => 4-Hydroxy-3-polyprenylbenzoate. all-trans-Polyprenyl diphosphate + 4-Hydroxybenzoate <=> 4-Hydroxy-3-polyprenylbenzoate + Diphosphate (R05000, EC 2.5.1.39). Catalysed by 4-hydroxybenzoate polyprenyltransferase: Cri9333_1303.
* 4-Hydroxy-3-polyprenylbenzoate => 2-Polyprenylphenol. 2-Polyprenylphenol + CO2 <=> 4-Hydroxy-3-polyprenylbenzoate (R04985, EC 4.1.1.98). Catalysed by 4-hydroxy-3-polyprenylbenzoate decarboxylase: Cri9333_1236; flavin prenyltransferase: Cri9333_2834.
* 2-Polyprenyl-6-methoxyphenol => 2-Methoxy-6-all-trans-polyprenyl-1,4-benzoquinol. 2-Polyprenyl-6-methoxyphenol + Oxygen <=> 2-Methoxy-6-all-trans-polyprenyl-1,4-benzoquinol + H2O (R12658, EC 1.14.13.-). Catalysed by 2-octaprenyl-6-methoxyphenol hydroxylase: Cri9333_3703.
* L-Tryptophan => L-Formylkynurenine. L-Tryptophan + Oxygen <=> L-Formylkynurenine (R00678, EC 1.13.11.11). Catalysed by tryptophan 2,3-dioxygenase: Cri9333_1238.
* 3-Methoxy-4-hydroxy-5-polyprenylbenzoate => 2-Polyprenyl-6-methoxyphenol. 3-Methoxy-4-hydroxy-5-polyprenylbenzoate <=> 2-Polyprenyl-6-methoxyphenol + CO2 (R08772, EC 4.1.1.130). Catalysed by 4-hydroxy-3-methoxy-5-polyprenylbenzoate decarboxylase: Cri9333_3907.
* D-Fructose 6-phosphate => D-Mannose 6-phosphate. D-Mannose 6-phosphate <=> D-Fructose 6-phosphate (R00772, EC 5.3.1.8). Catalysed by mannose-6-phosphate isomerase: Cri9333_3017, Cri9333_4669.
* D-Mannose 1-phosphate => GDP-mannose. GTP + D-Mannose 1-phosphate <=> Diphosphate + GDP-mannose (R00885, EC 2.7.7.13). Catalysed by mannose-1-phosphate guanylyltransferase: Cri9333_2850.
* 7,8-Dihydroneopterin => 6-(Hydroxymethyl)-7,8-dihydropterin. 7,8-Dihydroneopterin <=> Glycolaldehyde + 6-(Hydroxymethyl)-7,8-dihydropterin (R03504, EC 4.1.2.25). Catalysed by 7,8-dihydroneopterin aldolase/epimerase/oxygenase: Cri9333_1109.
* 6-(Hydroxymethyl)-7,8-dihydropterin => Dihydropteroate. 6-(Hydroxymethyl)-7,8-dihydropterin + 4-Aminobenzoate <=> Dihydropteroate + H2O (R03066, EC 2.5.1.15). Catalysed by dihydropteroate synthase: Cri9333_4394.
* 6-Hydroxymethyl-7,8-dihydropterin diphosphate => Dihydropteroate. 6-Hydroxymethyl-7,8-dihydropterin diphosphate + 4-Aminobenzoate <=> Diphosphate + Dihydropteroate (R03067, EC 2.5.1.15). Catalysed by dihydropteroate synthase: Cri9333_4394.
* Dihydropteroate => Dihydrofolate. ATP + Dihydropteroate + L-Glutamate <=> ADP + Orthophosphate + Dihydrofolate (R02237, EC 6.3.2.12, 6.3.2.17). Catalysed by dihydrofolate synthase / folylpolyglutamate synthase: Cri9333_4648.
* D-Glucose 1-phosphate => UDP-glucose. UTP + D-Glucose 1-phosphate <=> Diphosphate + UDP-glucose (R00289, EC 2.7.7.9). Catalysed by UTP--glucose-1-phosphate uridylyltransferase: Cri9333_2669.
* UDP-glucose => UDP-glucuronate. UDP-glucose + H2O + 2 NAD+ <=> UDP-glucuronate + 2 NADH + 2 H+ (R00286, EC 1.1.1.22). Catalysed by UDPglucose 6-dehydrogenase: Cri9333_0988.
* L-Gulonate => L-Gulono-1,4-lactone. L-Gulono-1,4-lactone + H2O <=> L-Gulonate (R02933, EC 3.1.1.17). Catalysed by gluconolactonase: Cri9333_4873.
* 3-Amino-2-oxopropyl phosphate => Pyridoxine phosphate. 3-Amino-2-oxopropyl phosphate + 1-Deoxy-D-xylulose 5-phosphate <=> Pyridoxine phosphate + Orthophosphate + 2 H2O (R05838, EC 2.6.99.2). Catalysed by pyridoxine 5-phosphate synthase: Cri9333_2059.
* Pyridoxine phosphate => Pyridoxal phosphate. Pyridoxine phosphate + Oxygen <=> Hydrogen peroxide + Pyridoxal phosphate (R00278, EC 1.4.3.5). Catalysed by pyridoxamine 5'-phosphate oxidase: Cri9333_2854, Cri9333_3620.
* 5-Amino-6-(1-D-ribitylamino)uracil => 5-Amino-5-(4-hydroxybenzyl)-6-(D-ribitylimino)-5,6-dihydrouracil. 5-Amino-6-(1-D-ribitylamino)uracil + L-Tyrosine + S-Adenosyl-L-methionine <=> 5-Amino-5-(4-hydroxybenzyl)-6-(D-ribitylimino)-5,6-dihydrouracil + Iminoglycine + L-Methionine + 5'-Deoxyadenosine (R12161, EC 2.5.1.147). Catalysed by 5-amino-6-(D-ribitylamino)uracil---L-tyrosine 4-hydroxyphenyl transferase: Cri9333_0183.
* 5-Amino-5-(4-hydroxybenzyl)-6-(D-ribitylimino)-5,6-dihydrouracil => 7,8-Didemethyl-8-hydroxy-5-deazariboflavin. 5-Amino-5-(4-hydroxybenzyl)-6-(D-ribitylimino)-5,6-dihydrouracil + S-Adenosyl-L-methionine <=> 7,8-Didemethyl-8-hydroxy-5-deazariboflavin + Ammonia + L-Methionine + 5'-Deoxyadenosine (R12162, EC 4.3.1.32). Catalysed by 7,8-didemethyl-8-hydroxy-5-deazariboflavin synthase: Cri9333_1653.
* 7,8-Diaminononanoate => Dethiobiotin. ATP + 7,8-Diaminononanoate + CO2 <=> ADP + Orthophosphate + Dethiobiotin (R03182, EC 6.3.3.3). Catalysed by dethiobiotin synthetase: Cri9333_4133.
* 6-Amino-6-deoxyfutalosine => Futalosine. 6-Amino-6-deoxyfutalosine + H2O <=> Futalosine + Ammonia (R10695, EC 3.5.4.40). Catalysed by aminodeoxyfutalosine deaminase: Cri9333_3174.
* (2R)-O-Phospho-3-sulfolactate => (2R)-3-Sulfolactate. (2R)-O-Phospho-3-sulfolactate + H2O <=> (2R)-3-Sulfolactate + Orthophosphate (R05789, EC 3.1.3.71). Catalysed by 2-phosphosulfolactate phosphatase: Cri9333_2519.
* 3-Aminopropanal => beta-Alanine. 3-Aminopropanal + NAD+ + H2O <=> beta-Alanine + NADH + H+ (R00904, EC 1.2.1.3). Catalysed by aldehyde dehydrogenase (NAD+): Cri9333_2452.
* gamma-L-Glutamyl-L-cysteine => Glutathione. ATP + gamma-L-Glutamyl-L-cysteine + Glycine <=> ADP + Orthophosphate + Glutathione (R00497, EC 6.3.2.3). Catalysed by glutathione synthase: Cri9333_2563.
* Chorismate => 4-Amino-4-deoxychorismate. Chorismate + L-Glutamine <=> 4-Amino-4-deoxychorismate + L-Glutamate (R01716, EC 2.6.1.85). Catalysed by para-aminobenzoate synthetase component I: Cri9333_3769.
* 4-Amino-4-deoxychorismate => 4-Aminobenzoate. 4-Amino-4-deoxychorismate <=> 4-Aminobenzoate + Pyruvate (R05553, EC 4.1.3.38). Catalysed by 4-amino-4-deoxychorismate lyase: Cri9333_3268.
* Phytyl diphosphate + Homogentisate => 2-Methyl-6-phytylquinol. Phytyl diphosphate + Homogentisate <=> 2-Methyl-6-phytylquinol + Diphosphate + CO2 (R07500, EC 2.5.1.115). Catalysed by homogentisate phytyltransferase / homogentisate geranylgeranyltransferase: Cri9333_1618.
* 2,3-Dimethyl-5-phytylquinol <=> gamma-Tocopherol (R07502, EC 5.5.1.24). Catalysed by tocopherol cyclase: Cri9333_2174.
* gamma-Tocopherol => alpha-Tocopherol. S-Adenosyl-L-methionine + gamma-Tocopherol <=> S-Adenosyl-L-homocysteine + alpha-Tocopherol (R07236, EC 2.1.1.95). Catalysed by tocopherol O-methyltransferase: Cri9333_1617.
* 2-Methyl-6-phytylquinol <=> delta-Tocopherol (R07503, EC 5.5.1.24). Catalysed by tocopherol cyclase: Cri9333_2174.
* delta-Tocopherol => beta-Tocopherol. delta-Tocopherol + S-Adenosyl-L-methionine <=> beta-Tocopherol + S-Adenosyl-L-homocysteine (R07504, EC 2.1.1.95). Catalysed by tocopherol O-methyltransferase: Cri9333_1617.
* Heme => Heme O. Heme + H2O + trans,trans-Farnesyl diphosphate <=> Heme O + Diphosphate (R07411, EC 2.5.1.141). Catalysed by heme o synthase: Cri9333_4095.
* Heme O => Heme A. Heme O + H2O + 2 Acceptor <=> Heme A + 2 Reduced acceptor (R07412, EC 1.17.99.9). Catalysed by heme a synthase: Cri9333_4096.
* GTP => 7,8-Dihydroneopterin 3'-triphosphate. GTP + H2O <=> 7,8-Dihydroneopterin 3'-triphosphate + Formate (R00424, EC 3.5.4.16). Catalysed by GTP cyclohydrolase IA: Cri9333_4412.
* 7,8-Dihydroneopterin 3'-triphosphate => 6-Pyruvoyltetrahydropterin. 7,8-Dihydroneopterin 3'-triphosphate <=> 6-Pyruvoyltetrahydropterin + Triphosphate (R04286, EC 4.2.3.12). Catalysed by 6-pyruvoyltetrahydropterin/6-carboxytetrahydropterin synthase: Cri9333_1778, Cri9333_1974.
* 4-Methyl-5-(2-phosphooxyethyl)thiazole + 4-Amino-5-hydroxymethyl-2-methylpyrimidine diphosphate => Thiamin monophosphate. 4-Amino-5-hydroxymethyl-2-methylpyrimidine diphosphate + 4-Methyl-5-(2-phosphooxyethyl)thiazole <=> Diphosphate + Thiamin monophosphate (R03223, EC 2.5.1.3). Catalysed by thiamine-phosphate pyrophosphorylase: Cri9333_3095.
* NAD+ => NADP+. ATP + NAD+ <=> ADP + NADP+ (R00104, EC 2.7.1.23). Catalysed by NAD+ kinase: Cri9333_2715, Cri9333_2870.
* Tetrahydrofolate <=> THF-L-glutamate. ATP + Tetrahydrofolate + L-Glutamate <=> ADP + Orthophosphate + THF-L-glutamate (R00942, EC 6.3.2.17). Catalysed by dihydrofolate synthase / folylpolyglutamate synthase: Cri9333_4648.
* UDP-glucuronate <=> UDP-D-galacturonate (R01385, EC 5.1.3.6). Catalysed by UDP-glucuronate 4-epimerase: Cri9333_3498.
* 4-Amino-5-hydroxymethyl-2-methylpyrimidine => 4-Amino-2-methyl-5-(phosphooxymethyl)pyrimidine. ATP + 4-Amino-5-hydroxymethyl-2-methylpyrimidine <=> ADP + 4-Amino-2-methyl-5-(phosphooxymethyl)pyrimidine (R03471, EC 2.7.1.49). Catalysed by hydroxymethylpyrimidine/phosphomethylpyrimidine kinase: Cri9333_0091.
* Enzyme N6-(dihydrolipoyl)lysine <=> Enzyme N6-(lipoyl)lysine. Enzyme N6-(dihydrolipoyl)lysine + NAD+ <=> Enzyme N6-(lipoyl)lysine + NADH + H+ (R07618, EC 1.8.1.4). Catalysed by dihydrolipoyl dehydrogenase: Cri9333_3573.
* L-Methionine => S-Adenosyl-L-methionine. Orthophosphate + Diphosphate + S-Adenosyl-L-methionine <=> ATP + L-Methionine + H2O (R00177, EC 2.5.1.6). Catalysed by S-adenosylmethionine synthetase: Cri9333_2273.
* Nicotinate => Nicotinate D-ribonucleotide. Nicotinate D-ribonucleotide + Diphosphate + ADP + Orthophosphate <=> Nicotinate + 5-Phospho-alpha-D-ribose 1-diphosphate + ATP + H2O + H+ (R01724, EC 6.3.4.21). Catalysed by nicotinate phosphoribosyltransferase: Cri9333_4478.
* Cob(I)alamin => Cobamide coenzyme. ATP + Cob(I)alamin <=> Triphosphate + Cobamide coenzyme (R01492, EC 2.5.1.17). Catalysed by cob(I)alamin adenosyltransferase: Cri9333_4636; cob(I)alamin adenosyltransferase: Cri9333_2514, Cri9333_3889.
* 3-(4-Hydroxyphenyl)pyruvate => Homogentisate. 3-(4-Hydroxyphenyl)pyruvate + Oxygen <=> Homogentisate + CO2 (R02521, EC 1.13.11.27). Catalysed by 4-hydroxyphenylpyruvate dioxygenase: Cri9333_2156.
* L-Cysteine => [Enzyme]-S-sulfanylcysteine. [Enzyme]-cysteine + L-Cysteine <=> [Enzyme]-S-sulfanylcysteine + L-Alanine (R07460, EC 2.8.1.7). Catalysed by cysteine desulfurase: Cri9333_2707, Cri9333_3029.
* Octanoic acid => [Lipoyl-carrier protein E2]-N6-octanoyl-L-lysine. ATP + Octanoic acid + Lipoyl-carrier protein E2 <=> [Lipoyl-carrier protein E2]-N6-octanoyl-L-lysine + AMP + Diphosphate (R12429, EC 6.3.1.20). Catalysed by lipoate---protein ligase: Cri9333_4405.
* THF-polyglutamate <=> THF-polyglutamate. ATP + THF-polyglutamate(n) + L-Glutamate <=> ADP + Orthophosphate + THF-polyglutamate(n+1) (R04241, EC 6.3.2.17). Catalysed by dihydrofolate synthase / folylpolyglutamate synthase: Cri9333_4648.

[Other genes on the map]
* Cri9333_3030: 2-amino-4-hydroxy-6-hydroxymethyldihydropteridin epyrophosphokinase [K00950; EC 2.7.6.3]

[Modules complete in this genome]
* Adenine ribonucleotide biosynthesis, IMP => ADP,ATP (M00049)
* Pyrimidine ribonucleotide biosynthesis, UMP => UDP/UTP,CDP/CTP (M00052)
* NAD biosynthesis, aspartate => quinolinate => NAD (M00115)
* Pantothenate biosynthesis, valine/L-aspartate => pantothenate (M00119)
* Coenzyme A biosynthesis, pantothenate => CoA (M00120)
* Heme biosynthesis, plants and bacteria, glutamate => heme (M00121)
* Lipoic acid biosynthesis, plants and bacteria, octanoyl-ACP => dihydrolipoyl-E2/H (M00881)
* Molybdenum cofactor biosynthesis, GTP => molybdenum cofactor (M00880)
* Phylloquinone biosynthesis, chorismate (+ phytyl-PP) => phylloquinol (M00932)
* Biotin biosynthesis, BioU pathway, pimeloyl-ACP/CoA => biotin (M00950)
